model_r7 (LabFisUFV/lista-GEM): Glyoxylate and dicarboxylate metabolism
Organism: an organism or community that the file does not name
27 reactions and 28 genes.
The model file names no subsystems; reactions are grouped by the subsystem or pathway that their identifiers have in BiGG, VMH, KEGG or MetaCyc, so a group may be only a fragment of its pathway.

1. acetyl-CoA C-acetyltransferase (r_0103), EC 2.3.1.9
   2 acetyl-CoA => acetoacetyl-CoA + CoA  (cytoplasm)
   Genes: ODQ70042.1 or ODQ73140.1 or ODQ74452.1 or ODQ76795.1
   Note: Included by getModelFromHomology

2. catalase (r_0255), EC 1.11.1.6
   2 hydrogen peroxide => 2 H2O + oxygen  (cytoplasm)
   Genes: ODQ71374.1 or ODQ72377.1 or ODQ73170.1
   Note: Included by getModelFromHomology

3. catalase (r_0256), EC 1.11.1.6
   2 hydrogen peroxide => 2 H2O + oxygen  (peroxisome)
   Genes: ODQ71374.1 or ODQ72377.1 or ODQ73170.1
   Note: Included by getModelFromHomology

4. citrate to cis-aconitate(3-), cytoplasmic (r_0303), EC 4.2.1.3
   citrate <=> cis-aconitate + H2O  (cytoplasm)
   Genes: ODQ71902.1 or ODQ72528.1
   Note: Included by getModelFromHomology

5. cis-aconitate(3-) to isocitrate (r_2305), EC 4.2.1.3
   cis-aconitate + H2O <=> isocitrate  (cytoplasm)
   Genes: ODQ71902.1 or ODQ72528.1
   Note: Included by getModelFromHomology

6. isocitrate lyase (r_0662), EC 4.1.3.1, 4.1.3.30
   isocitrate => glyoxylate + succinate  (cytoplasm)
   Genes: ODQ70139.1 or ODQ71547.1
   Note: Included by getModelFromHomology

7. alanine glyoxylate aminotransferase (r_0156), EC 2.6.1.44
   glyoxylate + L-alanine => L-glycine + pyruvate  (cytoplasm)
   Genes: ODQ70843.1
   Note: Included by getModelFromHomology

8. glycine hydroxymethyltransferase (r_0502), EC 2.1.2.1
   L-serine + THF <=> 5,10-methylenetetrahydrofolate + H2O + L-glycine  (cytoplasm)
   Genes: ODQ74139.1
   Note: Included by getModelFromHomology

9. malate synthase (r_0716), EC 2.3.3.9
   acetyl-CoA + glyoxylate + H2O => (S)-malate + CoA + H+  (cytoplasm)
   Genes: ODQ71705.1
   Note: Included by getModelFromHomology

10. malate dehydrogenase, cytoplasmic (r_0714), EC 1.1.1.37
   (S)-malate + NAD <=> H+ + NADH + oxaloacetate  (cytoplasm)
   Genes: ODQ71211.1 or ODQ72602.1
   Note: Included by getModelFromHomology

11. formate dehydrogenase (r_0445), EC 1.2.1.2
   formate + NAD => CO2 + NADH  (cytoplasm)
   Genes: ODQ72628.1
   Note: Included by getModelFromHomology

12. glutamine synthetase (r_0476), EC 6.3.1.2
   ammonium + ATP + L-glutamate => ADP + H+ + L-glutamine + phosphate  (cytoplasm)
   Genes: ODQ74363.1
   Note: Included by getModelFromHomology

13. glycine hydroxymethyltransferase (r_0503), EC 2.1.2.1
   L-serine + THF <=> 5,10-methylenetetrahydrofolate + H2O + L-glycine  (mitochondrion)
   Genes: ODQ74139.1
   Note: Included by getModelFromHomology

14. malate dehydrogenase (r_0713), EC 1.1.1.37
   (S)-malate + NAD <=> H+ + NADH + oxaloacetate  (mitochondrion)
   Genes: ODQ71211.1 or ODQ72602.1
   Note: Included by getModelFromHomology

15. 2-methylcitrate synthase (r_0028), EC 2.3.3.1
   H2O + oxaloacetate + propionyl-CoA => 2-methylcitrate + CoA + H+  (mitochondrion)
   Genes: ODQ74140.1 or ODQ76391.1
   Note: Included by getModelFromHomology

16. citrate synthase (r_0300), EC 2.3.3.1
   acetyl-CoA + H2O + oxaloacetate => citrate + CoA + H+  (mitochondrion)
   Genes: ODQ74140.1 or ODQ76391.1
   Note: Included by getModelFromHomology

17. citrate to cis-aconitate(3-) (r_0302), EC 4.2.1.3
   citrate <=> cis-aconitate + H2O  (mitochondrion)
   Genes: ODQ71902.1 or ODQ72528.1
   Note: Included by getModelFromHomology

18. cis-aconitate(3-) to isocitrate (r_0280), EC 4.2.1.3
   cis-aconitate + H2O <=> isocitrate  (mitochondrion)
   Genes: ODQ71902.1 or ODQ72528.1
   Note: Included by getModelFromHomology

19. malate synthase (r_0717), EC 2.3.3.9
   acetyl-CoA + glyoxylate + H2O => (S)-malate + CoA + H+  (peroxisome)
   Genes: ODQ71705.1
   Note: Included by getModelFromHomology

20. malate dehydrogenase, peroxisomal (r_0715), EC 1.1.1.37
   (S)-malate + NAD <=> H+ + NADH + oxaloacetate  (peroxisome)
   Genes: ODQ71211.1 or ODQ72602.1
   Note: Included by getModelFromHomology

21. citrate synthase, peroxisomal (r_0301), EC 2.3.3.16
   acetyl-CoA + H2O + oxaloacetate => citrate + CoA + H+  (peroxisome)
   Genes: ODQ75459.1
   Note: Included by getModelFromHomology

22. methylisocitrate lyase (r_0734), EC 4.1.3.30
   (2S,3R)-3-hydroxybutane-1,2,3-tricarboxylic acid => pyruvate + succinate  (mitochondrion)
   Genes: ODQ70139.1 or ODQ71547.1
   Note: Included by getModelFromHomology

23. pyruvate dehydrogenase (r_0961), EC 1.2.4.1, 1.8.1.4, 2.3.1.12
   CoA + NAD + pyruvate => acetyl-CoA + CO2 + NADH  (mitochondrion)
   Genes: ODQ70549.1 and ODQ74985.1 and ODQ76554.1 and ODQ71639.1 and ODQ75009.1
   Note: Included by getModelFromHomology

24. acetyl-CoA C-acetyltransferase (r_0104), EC 2.3.1.9
   2 acetyl-CoA => acetoacetyl-CoA + CoA  (mitochondrion)
   Genes: ODQ70042.1 or ODQ73140.1 or ODQ74452.1 or ODQ76795.1
   Note: Included by getModelFromHomology

25. glycine-cleavage complex (lipoamide) (r_0505), EC 1.2.4.2, 1.4.4.2, 1.8.1.4, 2.1.2.10, 2.3.1.61
   dihydrolipoamide + NAD => H+ + lipoamide + NADH  (mitochondrion)
   Genes: (ODQ72966.1 and ODQ76554.1 and ODQ74141.1) or (ODQ72966.1 and ODQ76554.1 and ODQ74141.1) or ODQ74141.1
   Note: Included by getModelFromHomology

26. oxoglutarate dehydrogenase (lipoamide) (r_0832), EC 1.2.4.2, 1.8.1.4, 2.3.1.61
   2-oxoglutarate + H+ + lipoamide => CO2 + S(8)-succinyldihydrolipoamide  (mitochondrion)
   Genes: ODQ72966.1 and ODQ76554.1 and ODQ74141.1
   Note: Included by getModelFromHomology

27. oxoglutarate dehydrogenase (dihydrolipoamide S-succinyltransferase) (r_0831), EC 1.2.4.2, 1.8.1.4, 2.3.1.61
   CoA + S(8)-succinyldihydrolipoamide => dihydrolipoamide + succinyl-CoA  (mitochondrion)
   Genes: ODQ72966.1 and ODQ76554.1 and ODQ74141.1
   Note: Included by getModelFromHomology